A KEGG organism pathway
Organism: Pseudomonas moorei (Prokaryotes > Bacteria > other Gammaproteobacteria > Pseudomonas) (part 2 of 3)
The steps and any description are KEGG's general ones. This genome's genes are matched to them by orthology.

## Reaction sequence 17 (genes listed for only part of it)
Step 2: Citrate <=> cis-Aconitate. Citrate <=> cis-Aconitate + H2O (R01325, EC 4.2.1.3). Catalysed by aconitate hydratase 2 / 2-methylisocitrate dehydratase: acnB (PMm318_A46440); aconitate hydratase A / 2-methylisocitrate dehydratase: acnA (PMm318_A29870).
Step 3: cis-Aconitate <=> Isocitrate. Isocitrate <=> cis-Aconitate + H2O (R01900, EC 4.2.1.3). Catalysed by aconitate hydratase 2 / 2-methylisocitrate dehydratase: acnB; aconitate hydratase A / 2-methylisocitrate dehydratase: acnA.
Step 4: Isocitrate <=> Glyoxylate. Isocitrate <=> Succinate + Glyoxylate (R00479, EC 4.1.3.1). Catalysed by isocitrate/methylisocitrate lyase: aceA (PMm318_A51390).
Step 5: Acetyl-CoA + Glyoxylate <=> (S)-Malate. (S)-Malate + CoA <=> Acetyl-CoA + H2O + Glyoxylate (R00472, EC 2.3.3.9). Catalysed by malate synthase: PMm318_A07270.
Step 6: (S)-Malate <=> Oxaloacetate. Reaction R00342. No gene is listed for this step.

## Reaction sequence 18 (genes listed for only part of it)
Step 1: D-Glucose 1-phosphate <=> ADP-glucose. Reaction R00948. No gene is listed for this step.
Step 2: ADP-glucose <=> Amylose. ADP-glucose + Amylose <=> ADP + Amylose (R02421, EC 2.4.1.21). Catalysed by starch synthase: glgA (PMm318_A45150).
Step 3: Amylose <=> Starch (R02110, EC 2.4.1.18). Catalysed by 1,4-alpha-glucan branching enzyme: glgB (PMm318_A45250).
Step 4: Starch <=> Maltodextrin. Starch + n H2O <=> (n+1) Maltodextrin (R11261, EC 3.2.1.68). Catalysed by isoamylase: glgX (PMm318_A45200).
Step 5: Maltodextrin <=> 1-alpha-D-[(1->4)-alpha-D-Glucosyl](n-1)-alpha-D-glucopyranoside (R01824, EC 5.4.99.15). Catalysed by (1->4)-alpha-D-glucan 1-alpha-D-glucosylmutase: PMm318_A45180.
Step 6: 1-alpha-D-[(1->4)-alpha-D-Glucosyl](n-1)-alpha-D-glucopyranoside <=> alpha,alpha-Trehalose. 1-alpha-D-[(1->4)-alpha-D-Glucosyl](n-1)-alpha-D-glucopyranoside + H2O <=> alpha,alpha-Trehalose + Maltodextrin (R11256, EC 3.2.1.141). Catalysed by maltooligosyltrehalose trehalohydrolase: treZ (PMm318_A45160).

## Reaction sequence 19 (genes listed for only part of it)
Step 1: Ammonia <=> L-Glutamine. ATP + L-Glutamate + Ammonia <=> ADP + Orthophosphate + L-Glutamine (R00253, EC 6.3.1.2). Catalysed by glutamine synthetase: PMm318_A09450, PMm318_A09470, glnA (PMm318_A14980), PMm318_A37220, PMm318_A41600, PMm318_A47530, PMm318_A47690, PMm318_A48780, PMm318_A59390.
Step 2: L-Glutamine <=> Carbamoyl phosphate. 2 ATP + L-Glutamine + HCO3- + H2O <=> 2 ADP + Orthophosphate + L-Glutamate + Carbamoyl phosphate (R00575, EC 6.3.5.5). Catalysed by carbamoyl-phosphate synthase large subunit: carB (PMm318_A19520); carbamoyl-phosphate synthase small subunit: carA (PMm318_A19510).
Step 3: Carbamoyl phosphate <=> L-Citrulline. Carbamoyl phosphate + L-Ornithine <=> Orthophosphate + L-Citrulline (R01398, EC 2.1.3.3). Catalysed by ornithine carbamoyltransferase: argF (PMm318_A01200), PMm318_A43620.
Step 4: L-Citrulline <=> N-(L-Arginino)succinate. ATP + L-Citrulline + L-Aspartate <=> AMP + Diphosphate + N-(L-Arginino)succinate (R01954, EC 6.3.4.5). Catalysed by argininosuccinate synthase: PMm318_A01100.
Step 5: N-(L-Arginino)succinate <=> L-Arginine. N-(L-Arginino)succinate <=> Fumarate + L-Arginine (R01086, EC 4.3.2.1). Catalysed by argininosuccinate lyase: argH_1 (PMm318_A10210), argH_2 (PMm318_A35050).
Step 6: L-Arginine <=> CO2 + Ammonia. Reaction R13308. No gene is listed for this step.

## Reaction sequence 20
Step 1: Dimethylallyl diphosphate + Isopentenyl diphosphate <=> Geranyl diphosphate. Dimethylallyl diphosphate + Isopentenyl diphosphate <=> Diphosphate + Geranyl diphosphate (R01658, EC 2.5.1.1). Catalysed by geranylgeranyl diphosphate synthase, type II: PMm318_A05560.
Step 2: Geranyl diphosphate + Isopentenyl diphosphate <=> trans,trans-Farnesyl diphosphate. Geranyl diphosphate + Isopentenyl diphosphate <=> Diphosphate + trans,trans-Farnesyl diphosphate (R02003, EC 2.5.1.10). Catalysed by geranylgeranyl diphosphate synthase, type II: PMm318_A05560.
Step 3: trans,trans-Farnesyl diphosphate + Isopentenyl diphosphate <=> Geranylgeranyl diphosphate. trans,trans-Farnesyl diphosphate + Isopentenyl diphosphate <=> Diphosphate + Geranylgeranyl diphosphate (R02061, EC 2.5.1.29). Catalysed by geranylgeranyl diphosphate synthase, type II: PMm318_A05560.

## Further reactions
  3-Oxo-OPC8-CoA <=> OPC6-CoA. OPC6-CoA + Acetyl-CoA <=> CoA + 3-Oxo-OPC8-CoA (R07891, EC 2.3.1.16). Catalysed by acetyl-CoA acyltransferase: PMm318_A27520, fadA (PMm318_A29990), PMm318_A49430, PMm318_A52330, PMm318_A52960.
  3-Oxo-OPC6-CoA <=> OPC4-CoA. OPC4-CoA + Acetyl-CoA <=> CoA + 3-Oxo-OPC6-CoA (R07895, EC 2.3.1.16). Catalysed by acetyl-CoA acyltransferase: PMm318_A27520, fadA, PMm318_A49430, PMm318_A52330, PMm318_A52960.
  3-Oxo-OPC4-CoA <=> (+)-7-Isojasmonic acid CoA. (+)-7-Isojasmonic acid CoA + Acetyl-CoA <=> CoA + 3-Oxo-OPC4-CoA (R07899, EC 2.3.1.16). Catalysed by acetyl-CoA acyltransferase: PMm318_A27520, fadA, PMm318_A49430, PMm318_A52330, PMm318_A52960.
  Acetyl-CoA <=> Acetoacetyl-CoA. 2 Acetyl-CoA <=> CoA + Acetoacetyl-CoA (R00238, EC 2.3.1.16, 2.3.1.9). Catalysed by acetyl-CoA C-acetyltransferase: PMm318_A03110, PMm318_A18310, PMm318_A32650, PMm318_A41310, PMm318_A53910, PMm318_A55020; acetyl-CoA acyltransferase: PMm318_A27520, fadA, PMm318_A49430, PMm318_A52330, PMm318_A52960.
  trans-Anhydromevalonate 5-phosphate <=> Isopentenyl phosphate. trans-Anhydromevalonate 5-phosphate <=> Isopentenyl phosphate + CO2 (R12895, EC 4.1.1.126). Catalysed by flavin prenyltransferase: ubiX.
  1,4-Dihydroxy-2-naphthoyl-CoA <=> 1,4-Dihydroxy-2-naphthoate. 1,4-Dihydroxy-2-naphthoyl-CoA + H2O <=> 1,4-Dihydroxy-2-naphthoate + CoA (R07262, EC 3.1.2.28). Catalysed by 1,4-dihydroxy-2-naphthoyl-CoA hydrolase: PMm318_A58870.
  2-Phosphoglycolate <=> Glycolate. 2-Phosphoglycolate + H2O <=> Glycolate + Orthophosphate (R01334, EC 3.1.3.18). Catalysed by phosphoglycolate phosphatase: PMm318_A06600, PMm318_A12820, PMm318_A26900.
  Glycolate + Oxygen <=> Glyoxylate + Hydrogen peroxide (R00475, EC 1.1.3.15). Catalysed by glycolate dehydrogenase FAD-linked subunit: glcD (PMm318_A49100); glycolate dehydrogenase FAD-binding subunit: glcE (PMm318_A49110); glycolate dehydrogenase iron-sulfur subunit: glcF (PMm318_A49120).
  Hydrogen peroxide <=> Oxygen. 2 Hydrogen peroxide <=> Oxygen + 2 H2O (R00009, EC 1.11.1.6). Catalysed by catalase: PMm318_A05980, katE (PMm318_A12580), PMm318_A42310, PMm318_A51890.
  Glyoxylate + L-Glutamate <=> 2-Oxoglutarate + Glycine. Glycine + 2-Oxoglutarate <=> Glyoxylate + L-Glutamate (R00372, EC 2.6.1.-). Catalysed by 2-aminoadipate transaminase: PMm318_A55280.
  Glycine <=> L-Serine. 5,10-Methylenetetrahydrofolate + Glycine + H2O <=> Tetrahydrofolate + L-Serine (R00945, EC 2.1.2.1). Catalysed by glycine hydroxymethyltransferase: PMm318_A04230, PMm318_A07530, PMm318_A50310.
  Hydroxypyruvate <=> D-Glycerate. D-Glycerate + NAD+ <=> Hydroxypyruvate + NADH + H+ (R01388, EC 1.1.1.29, 1.1.1.81). Catalysed by glycerate dehydrogenase: PMm318_A02520; glyoxylate/hydroxypyruvate/2-ketogluconate reductase: PMm318_A20990.
  Hydroxypyruvate <=> D-Glycerate. D-Glycerate + NADP+ <=> Hydroxypyruvate + NADPH + H+ (R01392, EC 1.1.1.79, 1.1.1.81). Catalysed by glyoxylate/hydroxypyruvate/2-ketogluconate reductase: PMm318_A20990.
  Glycine <=> Ammonia. Glycine + Tetrahydrofolate + NAD+ <=> 5,10-Methylenetetrahydrofolate + Ammonia + CO2 + NADH + H+ (R01221, EC 1.4.1.27). Catalysed by glycine cleavage system P protein (glycine dehydrogenase): gcvP_1 (PMm318_A00010), gcvP_2 (PMm318_A09660), gcvP_3 (PMm318_A50300); dihydrolipoyl dehydrogenase: lpdA_1 (PMm318_A11680), lpdA_2 (PMm318_A47050), lpdA_3 (PMm318_A56180); glycine cleavage system T protein (aminomethyltransferase): gcvT_1 (PMm318_A00030), gcvT_2 (PMm318_A09690); glycine cleavage system H protein: gcvH_1 (PMm318_A09680), gcvH_2 (PMm318_A50290).
  Demethylmenaquinol <=> Menaquinol. Demethylmenaquinol + S-Adenosyl-L-methionine <=> Menaquinol + S-Adenosyl-L-homocysteine (R09736, EC 2.1.1.163). Catalysed by demethylmenaquinone methyltransferase / 2-methoxy-6-polyprenyl-1,4-benzoquinol methylase: ubiE.
  D-Fructose 6-phosphate <=> D-Mannose 6-phosphate. D-Mannose 6-phosphate <=> D-Fructose 6-phosphate (R00772, EC 5.3.1.8). Catalysed by mannose-1-phosphate guanylyltransferase / mannose-6-phosphate isomerase: PMm318_A01930.
  D-Mannose 6-phosphate <=> D-Mannose 1-phosphate (R01818, EC 5.4.2.8). Catalysed by phosphomannomutase / phosphoglucomutase: PMm318_A10700.
  D-Mannose 1-phosphate <=> GDP-mannose. GTP + D-Mannose 1-phosphate <=> Diphosphate + GDP-mannose (R00885, EC 2.7.7.13). Catalysed by mannose-1-phosphate guanylyltransferase / mannose-6-phosphate isomerase: PMm318_A01930.
  Anthraniloyl-CoA <=> 2-Methylquinolin-4-ol. Anthraniloyl-CoA + 2 Malonyl-CoA <=> 2-Methylquinolin-4-ol + 3 CO2 + 3 CoA (R12049, EC 2.3.1.-). Catalysed by acyl carrier protein: PMm318_A16010, PMm318_A16020, acpP (PMm318_A26980), PMm318_A39440.
  Indoleglycerol phosphate <=> Indole. Indoleglycerol phosphate <=> Indole + D-Glyceraldehyde 3-phosphate (R02340, EC 4.2.1.20). Catalysed by tryptophan synthase alpha chain: trpA; tryptophan synthase beta chain: trpB.
  L-Methionine <=> S-Adenosyl-L-methionine. Orthophosphate + Diphosphate + S-Adenosyl-L-methionine <=> ATP + L-Methionine + H2O (R00177, EC 2.5.1.6). Catalysed by S-adenosylmethionine synthetase: metK (PMm318_A08100).
  L-Serine <=> O-Acetyl-L-serine. L-Serine + Acetyl-CoA <=> O-Acetyl-L-serine + CoA (R00586, EC 2.3.1.30). Catalysed by serine O-acetyltransferase: PMm318_A14050, cysE (PMm318_A21650), PMm318_A34150.
  L-Arogenate <=> L-Phenylalanine. L-Arogenate <=> L-Phenylalanine + H2O + CO2 (R00691, EC 4.2.1.51, 4.2.1.91). Catalysed by cyclohexadienyl dehydratase: PMm318_A30390; chorismate mutase / prephenate dehydratase: pheA.
  3-Dehydroshikimate <=> 3,4-Dihydroxybenzoate. 3-Dehydroshikimate <=> 3,4-Dihydroxybenzoate + H2O (R01627, EC 4.2.1.118). Catalysed by 3-dehydroshikimate dehydratase: PMm318_A04530.
  L-Glutamate + L-Cysteine => gamma-L-Glutamyl-L-cysteine. ATP + L-Glutamate + L-Cysteine <=> ADP + Orthophosphate + gamma-L-Glutamyl-L-cysteine (R00894, EC 6.3.2.2). Catalysed by glutamate---cysteine ligase: gshA (PMm318_A14130).
  trans,trans-Farnesyl diphosphate <=> di-trans,poly-cis-Undecaprenyl diphosphate. trans,trans-Farnesyl diphosphate + 8 Isopentenyl diphosphate <=> di-trans,poly-cis-Undecaprenyl diphosphate + 8 Diphosphate (R06447, EC 2.5.1.31). Catalysed by undecaprenyl diphosphate synthase: uppS (PMm318_A23320).
  trans,trans-Farnesyl diphosphate <=> all-trans-Octaprenyl diphosphate. trans,trans-Farnesyl diphosphate + 5 Isopentenyl diphosphate <=> all-trans-Octaprenyl diphosphate + 5 Diphosphate (R09248, EC 2.5.1.90). Catalysed by octaprenyl-diphosphate synthase: PMm318_A04080.
  Acyl-carrier protein + Malonyl-CoA <=> Malonyl-[acyl-carrier protein]. Malonyl-CoA + Acyl-carrier protein <=> CoA + Malonyl-[acyl-carrier protein] (R01626, EC 2.3.1.39). Catalysed by [acyl-carrier-protein] S-malonyltransferase: fabD (PMm318_A26960).
  Acetyl-CoA <=> Malonyl-CoA. ATP + Acetyl-CoA + HCO3- <=> ADP + Orthophosphate + Malonyl-CoA (R00742, EC 6.4.1.2). Catalysed by acetyl-CoA carboxylase, biotin carboxylase subunit: accC (PMm318_A17940), PMm318_A48240; acetyl-CoA carboxylase carboxyl transferase subunit alpha: accA (PMm318_A23440); acetyl-CoA carboxylase carboxyl transferase subunit beta: accD (PMm318_A30730); acetyl-CoA carboxylase biotin carboxyl carrier protein: accB (PMm318_A17950), PMm318_A48250.
  Acetaldehyde <=> Acetate. Acetaldehyde + NAD+ + H2O <=> Acetate + NADH + H+ (R00710, EC 1.2.1.3). Catalysed by aldehyde dehydrogenase (NAD+): PMm318_A41750, dhaS (PMm318_A50780).
  Acetate <=> Acetyl-CoA. ATP + Acetate + CoA <=> AMP + Diphosphate + Acetyl-CoA (R00235, EC 6.2.1.1). Catalysed by acetyl-CoA synthetase: acs_1 (PMm318_A03630), acs_2 (PMm318_A37490), acsA (PMm318_A39400), PMm318_A41290, acs_3 (PMm318_A59640).
  Propanoyl-CoA + Acetyl-CoA <=> 2-Methylacetoacetyl-CoA. Propanoyl-CoA + Acetyl-CoA <=> CoA + 2-Methylacetoacetyl-CoA (R00927, EC 2.3.1.16). Catalysed by acetyl-CoA acyltransferase: PMm318_A27520, fadA, PMm318_A49430, PMm318_A52330, PMm318_A52960.
  cis-beta-D-Glucosyl-2-hydroxycinnamate <=> cis-2-Hydroxycinnamate. cis-beta-D-Glucosyl-2-hydroxycinnamate + H2O <=> cis-2-Hydroxycinnamate + D-Glucose (R04998, EC 3.2.1.21). Catalysed by beta-glucosidase: bglX (PMm318_A24820).
  Acetaldehyde <=> Acetate. Acetaldehyde + NADP+ + H2O <=> Acetate + NADPH + H+ (R00711, EC 1.2.1.-). Catalysed by aldehyde dehydrogenase: PMm318_A05390, PMm318_A37470, PMm318_A46840.
  Malonyl-CoA <=> Dodecanoyl-[acyl-carrier protein]. Malonyl-CoA + Acetyl-CoA <=> Dodecanoyl-[acyl-carrier protein] (R11671). Catalysed by 3-oxoacyl-[acyl-carrier protein] reductase: PMm318_A00990, fabG_1 (PMm318_A15850), PMm318_A18300, fabG_2 (PMm318_A26970), PMm318_A34370, PMm318_A35860, fabG_3 (PMm318_A48150), PMm318_A54890; enoyl-[acyl-carrier protein] reductase I: fabI (PMm318_A46220); [acyl-carrier-protein] S-malonyltransferase: fabD.
  4-Hydroxybenzoyl-CoA <=> 4-Hydroxybenzoate. 4-Hydroxybenzoyl-CoA + H2O <=> 4-Hydroxybenzoate + CoA (R01301, EC 3.1.2.23). Catalysed by 4-hydroxybenzoyl-CoA thioesterase: ybgC (PMm318_A00150).
  L-Aspartate <=> Oxaloacetate. L-Aspartate + 2-Oxoglutarate <=> Oxaloacetate + L-Glutamate (R00355, EC 2.6.1.1). Catalysed by aspartate aminotransferase: PMm318_A57340.
  Oxaloacetate <=> Phosphoenolpyruvate. ATP + Oxaloacetate <=> ADP + Phosphoenolpyruvate + CO2 (R00341, EC 4.1.1.49). Catalysed by phosphoenolpyruvate carboxykinase (ATP): PMm318_A14230.
  Pyruvate <=> Phosphoenolpyruvate. ATP + Pyruvate + H2O <=> AMP + Phosphoenolpyruvate + Orthophosphate (R00199, EC 2.7.9.2). Catalysed by pyruvate, water dikinase: ppsA_1 (PMm318_A42230), ppsA_2 (PMm318_A54710).
  Pyruvate <=> Phosphoenolpyruvate. ATP + Pyruvate <=> ADP + Phosphoenolpyruvate (R00200, EC 2.7.1.40). Catalysed by pyruvate kinase: pyk_1 (PMm318_A00480), pyk_2 (PMm318_A56400).
  Pyruvate <=> Acetyl-CoA. Pyruvate + CoA + NAD+ <=> Acetyl-CoA + CO2 + NADH + H+ (R00209, EC 1.2.1.104). Catalysed by pyruvate dehydrogenase E1 component subunit alpha: pdhA (PMm318_A39410); pyruvate dehydrogenase E1 component subunit beta: PMm318_A39420; pyruvate dehydrogenase E1 component: aceE (PMm318_A16310); dihydrolipoyl dehydrogenase: lpdA_1, lpdA_2, lpdA_3; pyruvate dehydrogenase E2 component (dihydrolipoyllysine-residue acetyltransferase): aceF (PMm318_A16300), PMm318_A39430, PMm318_A43410.
  4-Coumarate <=> 4-Hydroxystyrene. 4-Coumarate <=> 4-Hydroxystyrene + CO2 (R02952, EC 4.1.1.102). Catalysed by flavin prenyltransferase: ubiX.
  Sinapyl alcohol <=> Syringyl lignin (R03919, EC 1.11.1.21). Catalysed by catalase-peroxidase: katG (PMm318_A36980).
  Dopamine <=> 3,4-Dihydroxyphenylacetaldehyde. Dopamine + H2O + Oxygen <=> 3,4-Dihydroxyphenylacetaldehyde + Ammonia + Hydrogen peroxide (R04300, EC 1.4.3.21). Catalysed by primary-amine oxidase: tynA (PMm318_A53650).
  L-Tyrosine <=> 3-(4-Hydroxyphenyl)pyruvate. L-Tyrosine + 2-Oxoglutarate <=> 3-(4-Hydroxyphenyl)pyruvate + L-Glutamate (R00734, EC 2.6.1.1, 2.6.1.57, 2.6.1.9). Catalysed by aspartate aminotransferase: PMm318_A57340; histidinol-phosphate aminotransferase: hisC_1, hisC_2, PMm318_A39250; aromatic-amino-acid transaminase: PMm318_A30520.
  Coniferyl alcohol <=> Guaiacyl lignin (R02596, EC 1.11.1.21). Catalysed by catalase-peroxidase: katG.
  4-Coumaryl alcohol <=> p-Hydroxyphenyl lignin (R04007, EC 1.11.1.21). Catalysed by catalase-peroxidase: katG.
  Dimethylallyl diphosphate <=> tRNA containing 6-isopentenyladenosine. Dimethylallyl diphosphate + tRNA adenine <=> Diphosphate + tRNA containing 6-isopentenyladenosine (R01122, EC 2.5.1.75). Catalysed by tRNA dimethylallyltransferase: miaA (PMm318_A16920).
  Dimethylallyl diphosphate <=> 1-Hydroxy-2-methyl-2-butenyl 4-diphosphate. Dimethylallyl diphosphate + 2 Oxidized ferredoxin + H2O <=> 1-Hydroxy-2-methyl-2-butenyl 4-diphosphate + 2 Reduced ferredoxin + 2 H+ (R08210, EC 1.17.7.4). Catalysed by 4-hydroxy-3-methylbut-2-en-1-yl diphosphate reductase: ispH.
  Menaquinone <=> Menaquinol. Menaquinone + H+ + NADH <=> Menaquinol + NAD+ (R02964, EC 1.6.5.2). Catalysed by NAD(P)H dehydrogenase (quinone): PMm318_A41800; NAD(P)H dehydrogenase (quinone): PMm318_A32100, wrbA_1 (PMm318_A42530), wrbA_3 (PMm318_A59110); NAD(P)H dehydrogenase (quinone): PMm318_A42980.
  2,3-Dihydroxybenzoate <=> Enterochelin. 6 ATP + 3 2,3-Dihydroxybenzoate + 3 L-Serine <=> Enterochelin + 6 AMP + 6 Diphosphate (R07644, EC 6.3.2.14). Catalysed by enterobactin synthetase component D / holo-[acyl-carrier protein] synthase: PMm318_A59240.
  Isochorismate <=> Salicylate. Isochorismate <=> Salicylate + Pyruvate (R06602, EC 4.2.99.21). Catalysed by isochorismate pyruvate lyase: PMm318_A49970.
  Phylloquinol <=> Phylloquinone. Phylloquinone + NADH + H+ <=> Phylloquinol + NAD+ (R03816, EC 1.6.5.2). Catalysed by NAD(P)H dehydrogenase (quinone): PMm318_A41800; NAD(P)H dehydrogenase (quinone): PMm318_A32100, wrbA_1, wrbA_3; NAD(P)H dehydrogenase (quinone): PMm318_A42980.
  L-Valine <=> 3-Methyl-2-oxobutanoic acid. L-Valine + Pyruvate <=> 3-Methyl-2-oxobutanoic acid + L-Alanine (R01215, EC 2.6.1.66). Catalysed by alanine-synthesizing transaminase: PMm318_A28730.
  L-Valine <=> 3-Methyl-2-oxobutanoic acid. L-Valine + H2O + NAD+ <=> 3-Methyl-2-oxobutanoic acid + Ammonia + NADH + H+ (R01434, EC 1.4.1.9). Catalysed by leucine dehydrogenase: PMm318_A20860.
  L-Isoleucine <=> (S)-3-Methyl-2-oxopentanoic acid. L-Isoleucine + NAD+ + H2O <=> (S)-3-Methyl-2-oxopentanoic acid + Ammonia + NADH + H+ (R02196, EC 1.4.1.9). Catalysed by leucine dehydrogenase: PMm318_A20860.
  2-Oxoglutarate <=> Succinyl-CoA. 2-Oxoglutarate + CoA + NAD+ <=> Succinyl-CoA + CO2 + NADH + H+ (R08549, EC 1.2.1.105). Catalysed by 2-oxoglutarate dehydrogenase E1 component: PMm318_A56200; dihydrolipoyl dehydrogenase: lpdA_1, lpdA_2, lpdA_3; 2-oxoglutarate dehydrogenase E2 component (dihydrolipoamide succinyltransferase): odhB (PMm318_A56190).
  L-Glutamate <=> 2-Oxoglutarate. 2 L-Glutamate + NADP+ <=> L-Glutamine + 2-Oxoglutarate + NADPH + H+ (R00114, EC 1.4.1.13). Catalysed by glutamate synthase (NADPH) large chain: gltB (PMm318_A15660); glutamate synthase (NADPH) small chain: PMm318_A15670.
  L-Glutamate <=> L-Glutamyl 5-phosphate. ATP + L-Glutamate <=> ADP + L-Glutamyl 5-phosphate (R00239, EC 2.7.2.11). Catalysed by glutamate 5-kinase: proB (PMm318_A04040).
  L-Glutamate <=> N-Acetyl-L-glutamate. Acetyl-CoA + L-Glutamate <=> CoA + N-Acetyl-L-glutamate (R00259, EC 2.3.1.1). Catalysed by glutamate N-acetyltransferase / amino-acid N-acetyltransferase: argJ (PMm318_A00340); amino-acid N-acetyltransferase: argA (PMm318_A09590).
  N-Acetyl-L-glutamate <=> N-Acetyl-L-glutamate 5-phosphate. ATP + N-Acetyl-L-glutamate <=> ADP + N-Acetyl-L-glutamate 5-phosphate (R02649, EC 2.7.2.8). Catalysed by acetylglutamate kinase: argB (PMm318_A10710).
  Uroporphyrinogen I <=> Coproporphyrinogen I. Uroporphyrinogen I <=> Coproporphyrinogen I + 4 CO2 (R04972, EC 4.1.1.37). Catalysed by uroporphyrinogen decarboxylase: hemE.
  Protoporphyrin <=> Magnesium protoporphyrin. ATP + Protoporphyrin + Magnesium cation + H2O <=> ADP + Orthophosphate + Magnesium protoporphyrin + 2 H+ (R03877, EC 6.6.1.1). Catalysed by magnesium chelatase subunit I: PMm318_A38880.
  Heme <=> Heme O. Heme + H2O + trans,trans-Farnesyl diphosphate <=> Heme O + Diphosphate (R07411, EC 2.5.1.141). Catalysed by heme o synthase: cyoE_1 (PMm318_A12630), cyoE_2 (PMm318_A21120).
  Heme O <=> Heme A. Heme O + H2O + 2 Acceptor <=> Heme A + 2 Reduced acceptor (R07412, EC 1.17.99.9). Catalysed by heme a synthase: PMm318_A12640.
  Heme <=> Biliverdin-IX-delta. Heme + 3 Reduced acceptor + 3 Oxygen <=> Biliverdin-IX-delta + CO + Fe2+ + 3 Acceptor + 3 H2O (R11816, EC 1.14.99.58). Catalysed by heme oxygenase (biliverdin-IX-beta and delta-forming): PMm318_A60490; heme oxygenase (biliverdin-IX-beta and delta-forming): PMm318_A00980.
  3-Phospho-D-glycerate <=> 3-Phospho-D-glyceroyl phosphate. ATP + 3-Phospho-D-glycerate <=> ADP + 3-Phospho-D-glyceroyl phosphate (R01512, EC 2.7.2.3). Catalysed by phosphoglycerate kinase: PMm318_A08060.
  3-Phospho-D-glycerate <=> 3-Phosphonooxypyruvate. 3-Phospho-D-glycerate + NAD+ <=> 3-Phosphonooxypyruvate + NADH + H+ (R01513, EC 1.1.1.95). Catalysed by D-3-phosphoglycerate dehydrogenase / 2-oxoglutarate reductase: serA (PMm318_A09280).
  L-Serine <=> Pyruvate. L-Serine <=> Pyruvate + Ammonia (R00220, EC 4.3.1.17, 4.3.1.19). Catalysed by L-serine dehydratase: PMm318_A00020, PMm318_A07810, PMm318_A20900; threonine dehydratase: ilvA (PMm318_A09210), PMm318_A44490, PMm318_A48190; L-serine/L-threonine ammonia-lyase: PMm318_A35650.
  L-Serine <=> O-Phospho-L-serine. O-Phospho-L-serine + H2O <=> L-Serine + Orthophosphate (R00582, EC 3.1.3.3). Catalysed by phosphoserine phosphatase: serB (PMm318_A16750); phosphoserine / homoserine phosphotransferase: thrH.
  O-Phospho-L-serine <=> 3-Phosphonooxypyruvate. O-Phospho-L-serine + 2-Oxoglutarate <=> 3-Phosphonooxypyruvate + L-Glutamate (R04173, EC 2.6.1.52). Catalysed by phosphoserine aminotransferase: serC (PMm318_A27720).
  L-Serine <=> L-Cysteine. L-Serine + Hydrogen sulfide <=> L-Cysteine + H2O (R00891, EC 4.2.1.22). Catalysed by cystathionine beta-synthase: PMm318_A35710, PMm318_A38130.
  L-Serine <=> L-Cystathionine. L-Serine + L-Homocysteine <=> L-Cystathionine + H2O (R01290, EC 4.2.1.22). Catalysed by cystathionine beta-synthase: PMm318_A35710, PMm318_A38130.
  L-Cystathionine <=> L-Cysteine. L-Cystathionine + H2O <=> L-Cysteine + Ammonia + 2-Oxobutanoate (R01001, EC 4.4.1.1). Catalysed by cystathionine gamma-lyase: PMm318_A35700.
  L-Cystathionine <=> L-Homocysteine. L-Cystathionine + H2O <=> L-Homocysteine + Ammonia + Pyruvate (R01286, EC 4.4.1.13). Catalysed by cysteine-S-conjugate beta-lyase: PMm318_A43940.
  L-Homocysteine <=> L-Methionine. 5-Methyltetrahydrofolate + L-Homocysteine <=> Tetrahydrofolate + L-Methionine (R00946, EC 2.1.1.13). Catalysed by 5-methyltetrahydrofolate--homocysteine methyltransferase: metH (PMm318_A38790).
  2-(2'-Methylthio)ethylmalic acid <=> 3-(2'-Methylthio)ethylmalic acid (R08620, EC 4.2.1.170). Catalysed by 3-isopropylmalate/(R)-2-methylmalate dehydratase large subunit: leuC.
  2-Oxo-5-methylthiopentanoic acid <=> Homomethionine. 2-Oxo-5-methylthiopentanoic acid + L-Amino acid <=> Homomethionine + 2-Oxo acid (R08622, EC 2.6.1.-). Catalysed by branched-chain amino acid aminotransferase: PMm318_A21230, PMm318_A47060.
  L-Homocysteine <=> L-Methionine. 5-Methyltetrahydropteroyltri-L-glutamate + L-Homocysteine <=> Tetrahydropteroyltri-L-glutamate + L-Methionine (R04405, EC 2.1.1.14). Catalysed by 5-methyltetrahydropteroyltriglutamate--homocysteine methyltransferase: metE (PMm318_A22460).
  D-Glycerate <=> 2-Phospho-D-glycerate. D-Glycerate + ATP <=> 2-Phospho-D-glycerate + ADP (R08572, EC 2.7.1.165). Catalysed by glycerate 2-kinase: PMm318_A40960; glycerate 2-kinase: PMm318_A56390.
  2-Phospho-D-glycerate <=> Phosphoenolpyruvate. 2-Phospho-D-glycerate <=> Phosphoenolpyruvate + H2O (R00658, EC 4.2.1.11). Catalysed by enolase 1/2/3: eno (PMm318_A23490).
  2-Phospho-D-glycerate <=> 3-Phospho-D-glycerate (R01518, EC 5.4.2.12). Catalysed by 2,3-bisphosphoglycerate-independent phosphoglycerate mutase: gpmI (PMm318_A14880).
  Ammonia <=> Carbamoyl phosphate. ATP + Ammonia + HCO3- <=> ADP + Carbamoyl phosphate + H2O (R00150, EC 2.7.2.2). Catalysed by carbamate kinase: arcC (PMm318_A43630).
  Ammonia <=> L-Glutamine. L-Glutamine + H2O <=> L-Glutamate + Ammonia (R00256, EC 3.5.1.38, 6.3.5.5). Catalysed by carbamoyl-phosphate synthase large subunit: carB; carbamoyl-phosphate synthase small subunit: carA; glutamin-(asparagin-)ase: PMm318_A31550.
  L-Proline <=> (S)-1-Pyrroline-5-carboxylate. L-Proline + NAD+ <=> (S)-1-Pyrroline-5-carboxylate + NADH + H+ (R01248, EC 1.5.1.2). Catalysed by pyrroline-5-carboxylate reductase: proC (PMm318_A08640).
  L-Proline <=> (S)-1-Pyrroline-5-carboxylate. L-Proline + NADP+ <=> (S)-1-Pyrroline-5-carboxylate + NADPH + H+ (R01251, EC 1.5.1.2). Catalysed by pyrroline-5-carboxylate reductase: proC.
  L-Proline <=> (S)-1-Pyrroline-5-carboxylate. L-Proline + Quinone <=> (S)-1-Pyrroline-5-carboxylate + Hydroquinone (R01253, EC 1.5.5.2). Catalysed by RHH-type transcriptional regulator, proline utilization regulon repressor / proline dehydrogenase / delta 1-pyrroline-5-carboxylate dehydrogenase: putA (PMm318_A16170).
  ATP + Glycerol <=> ADP + sn-Glycerol 3-phosphate (R00847, EC 2.7.1.30). Catalysed by glycerol kinase: glpK (PMm318_A01250).
  Links D-Glyceraldehyde and D-Glycerate. D-Glyceraldehyde + NAD+ + H2O <=> D-Glycerate + NADH + H+ (R01752, EC 1.2.1.3). Catalysed by aldehyde dehydrogenase (NAD+): PMm318_A41750, dhaS.
  Links Triacylglycerol and 1,2-Diacyl-sn-glycerol. Triacylglycerol + H2O <=> 1,2-Diacyl-sn-glycerol + Fatty acid (R02250, EC 3.1.1.3). Catalysed by triacylglycerol lipase: PMm318_A17410, PMm318_A39130.
  CDP-diacylglycerol <=> Phosphatidylserine. CDP-diacylglycerol + L-Serine <=> CMP + Phosphatidylserine (R01800, EC 2.7.8.8). Catalysed by CDP-diacylglycerol---serine O-phosphatidyltransferase: pssA_2 (PMm318_A41230); CDP-diacylglycerol---serine O-phosphatidyltransferase: pssA_1 (PMm318_A03380).
  Phosphatidylserine <=> Phosphatidylethanolamine. Phosphatidylserine <=> Phosphatidylethanolamine + CO2 (R02055, EC 4.1.1.65). Catalysed by phosphatidylserine decarboxylase: PMm318_A16760.
  Phosphatidate <=> CDP-diacylglycerol. CTP + Phosphatidate <=> Diphosphate + CDP-diacylglycerol (R01799, EC 2.7.7.41). Catalysed by phosphatidate cytidylyltransferase: PMm318_A23330.
  CDP-diacylglycerol <=> Phosphatidylcholine. CDP-diacylglycerol + Choline <=> CMP + Phosphatidylcholine (R05794, EC 2.7.8.24). Catalysed by phosphatidylcholine synthase: PMm318_A32870.
  Phosphatidate <=> 1-Acyl-sn-glycerol 3-phosphate. Phosphatidate + CoA <=> 1-Acyl-sn-glycerol 3-phosphate + Acyl-CoA (R02241, EC 2.3.1.51). Catalysed by 1-acyl-sn-glycerol-3-phosphate acyltransferase: PMm318_A12010, PMm318_A54980.
  1,2-Diacyl-sn-glycerol <=> Phosphatidate. ATP + 1,2-Diacyl-sn-glycerol <=> ADP + Phosphatidate (R02240, EC 2.7.1.107). Catalysed by diacylglycerol kinase (ATP): PMm318_A23750.
  ADP <=> ATP. ATP + NDP <=> ADP + Nucleoside triphosphate (R00331, EC 2.7.4.6). Catalysed by nucleoside-diphosphate kinase: ndk (PMm318_A21740).
  L-Glutamate 5-semialdehyde <=> L-Glutamyl 5-phosphate. L-Glutamate 5-semialdehyde + Orthophosphate + NADP+ <=> L-Glutamyl 5-phosphate + NADPH + H+ (R03313, EC 1.2.1.41). Catalysed by glutamate-5-semialdehyde dehydrogenase: PMm318_A05250, PMm318_A42790, PMm318_A47420.
  N-Acetyl-L-glutamate 5-semialdehyde <=> N-Acetyl-L-glutamate 5-phosphate. N-Acetyl-L-glutamate 5-semialdehyde + Orthophosphate + NADP+ <=> N-Acetyl-L-glutamate 5-phosphate + NADPH + H+ (R03443, EC 1.2.1.38). Catalysed by N-acetyl-gamma-glutamyl-phosphate reductase: argC (PMm318_A06450).
  L-Ornithine <=> Putrescine. L-Ornithine <=> Putrescine + CO2 (R00670, EC 4.1.1.17). Catalysed by ornithine decarboxylase: PMm318_A19850.
  N-Methylputrescine <=> 1-Methylpyrrolinium. N-Methylputrescine + Oxygen + H+ <=> 1-Methylpyrrolinium + Hydrogen peroxide + Ammonia (R04027, EC 1.4.3.21). Catalysed by primary-amine oxidase: tynA.
  S-Adenosylmethioninamine + Putrescine <=> Spermidine. S-Adenosylmethioninamine + Putrescine <=> 5'-Methylthioadenosine + Spermidine (R01920, EC 2.5.1.16). Catalysed by spermidine synthase: speE (PMm318_A55090).
  sn-Glycerol 3-phosphate <=> Glycerone phosphate. sn-Glycerol 3-phosphate + NAD+ <=> Glycerone phosphate + NADH + H+ (R00842, EC 1.1.1.94). Catalysed by glycerol-3-phosphate dehydrogenase (NAD(P)+): PMm318_A58910.
  sn-Glycerol 3-phosphate <=> Glycerone phosphate. sn-Glycerol 3-phosphate + NADP+ <=> Glycerone phosphate + NADPH + H+ (R00844, EC 1.1.1.94). Catalysed by glycerol-3-phosphate dehydrogenase (NAD(P)+): PMm318_A58910.

This pathway is Biosynthesis of secondary metabolites - Pseudomonas moorei.
KEGG pathway pmor01110
